Histidine metabolism in Escherichia coli (strain ATCC 55124 / KO11)
Subsystem of Path2Models BMID000000141052, a genome-scale metabolic model of Escherichia coli (strain ATCC 55124 / KO11). It holds 10 reactions and 15 genes.
The model assigns no subsystems; reactions are grouped by the KEGG pathway of their KEGG reaction, so a group may be only a fragment of its pathway. Arrows are two-way because the pipeline did not curate directions.

reaction | equation | compartment | EC | gene rule | PMID
MNXR55088_i: 1-(5-phospho-D-ribosyl)-ATP:diphosphate phospho-alpha-D-ribosyl-transferase | ATP + 5-phosphoribosyl diphosphate <-> diphosphate(3-) + 1-(5-phospho-D-ribosyl)-ATP | intracellular | 2.4.2.17 | EKO11_1775 or MetaCyc_GI1Q_1809_MONOMER | -
MNXR4426_i: Phosphoribosyl-ATP pyrophosphohydrolase | H(+) + diphosphate(3-) + 1-(5-phosphoribosyl)-5'-AMP <-> 1-(5-phospho-D-ribosyl)-ATP + H2O | intracellular | 3.6.1.31 | EKO11_1768 or MetaCyc_GI1Q_1802_MONOMER | -
MNXR31722_i: 5-Amino-2-oxopentanoate:2-oxoglutarate aminotransferase | 3-(imidazol-4-yl)-2-oxopropyl phosphate(2-) + L-glutamate <-> L-histidinol phosphate(1-) + 2-oxoglutarate | intracellular | 2.6.1.9 | EKO11_1773 or MetaCyc_GI1Q_1807_MONOMER | -
MNXR2969_i: L-Histidinol-phosphate phosphohydrolase | L-histidinol(1+) + phosphate <-> L-histidinol phosphate(1-) + H2O | intracellular | 3.1.3.15 | EKO11_1772 or MetaCyc_GI1Q_1806_MONOMER | -
MNXR3090_i: D-erythro-1-(Imidazol-4-yl)glycerol 3-phosphate hydro-lyase | 3-(imidazol-4-yl)-2-oxopropyl phosphate(2-) + H2O <-> D-erythro-1-(imidazol-4-yl)glycerol 3-phosphate(2-) | intracellular | 4.2.1.19 | EKO11_1772 or MetaCyc_GI1Q_1806_MONOMER | -
MNXR31741_i: R04558 | H(+) + D-erythro-1-(imidazol-4-yl)glycerol 3-phosphate(2-) + 5-amino-1-(5-phospho-D-ribosyl)imidazole-4-carboxamide(2-) + L-glutamate <-> 5-[(5-phospho-1-deoxy-D-ribulos-1-ylimino)methylamino]-1-(5-phospho-D-ribosyl)imidazole-4-carboxamide + L-glutamine zwitterion | intracellular | 2.4.2.-, 4.1.3.- | EKO11_1769 or EKO11_1771 or MetaCyc_GI1Q_1805_MONOMER | -
MNXR4439_i: N-(5'-Phospho-D-ribosylformimino)-5-amino-1- (5''-phospho-D-ribosyl)-4-imidazolecarboxamide ketol-isomerase | 1-(5-phospho-D-ribosyl)-5-[(5-phospho-D-ribosylamino)methylideneamino]imidazole-4-carboxamide(4-) <-> 5-[(5-phospho-1-deoxy-D-ribulos-1-ylimino)methylamino]-1-(5-phospho-D-ribosyl)imidazole-4-carboxamide | intracellular | 5.3.1.16 | EKO11_1770 or MetaCyc_GI1Q_1804_MONOMER | -
MNXR4424_i: 1-(5-phospho-D-ribosyl)-AMP 1,6-hydrolase | 1-(5-phospho-D-ribosyl)-5-[(5-phospho-D-ribosylamino)methylideneamino]imidazole-4-carboxamide(4-) <-> 1-(5-phosphoribosyl)-5'-AMP + H2O | intracellular | 3.5.4.19 | EKO11_1768 or MetaCyc_GI1Q_1802_MONOMER | -
MNXR59227_i: L-histidinal:NAD+ oxidoreductase | H2O + L-histidinal + NAD(+) <-> 2 H(+) + NADH(2-) + L-histidine zwitterion | intracellular | 1.1.1.23 | EKO11_1774 or MetaCyc_GI1Q_1808_MONOMER | -
MNXR58251_i: L-Histidinol:NAD+ oxidoreductase | H(+) + NADH(2-) + L-histidinal <-> L-histidinol(1+) + NAD(+) | intracellular | 1.1.1.23 | EKO11_1774 or MetaCyc_GI1Q_1808_MONOMER | -

Genes: EKO11_1775, MetaCyc_GI1Q_1809_MONOMER, EKO11_1774, MetaCyc_GI1Q_1808_MONOMER, EKO11_1772, MetaCyc_GI1Q_1806_MONOMER, EKO11_1773, MetaCyc_GI1Q_1807_MONOMER, EKO11_1770, MetaCyc_GI1Q_1804_MONOMER, EKO11_1768, MetaCyc_GI1Q_1802_MONOMER, EKO11_1769, EKO11_1771, MetaCyc_GI1Q_1805_MONOMER